A KEGG organism pathway
Organism: Escherichia coli O17:K52:H18 UMN026 (ExPEC) (Prokaryotes > Bacteria > Enterobacteria > Escherichia)
The steps and any description are KEGG's general ones. This genome's genes are matched to them by orthology.

## Reaction sequence 1
1) Sulfate => Adenylyl sulfate. ATP + Sulfate <=> Diphosphate + Adenylyl sulfate (R00529, EC 2.7.7.4). Catalysed by sulfate adenylyltransferase subunit 1: cysN (ECUMN_3075); sulfate adenylyltransferase subunit 2: cysD (ECUMN_3076).
2) Adenylyl sulfate => 3'-Phosphoadenylyl sulfate. ATP + Adenylyl sulfate <=> ADP + 3'-Phosphoadenylyl sulfate (R00509, EC 2.7.1.25). Catalysed by adenylylsulfate kinase: cysC (ECUMN_3074).
3) 3'-Phosphoadenylyl sulfate => Sulfite. Thioredoxin + 3'-Phosphoadenylyl sulfate <=> Thioredoxin disulfide + Sulfite + Adenosine 3',5'-bisphosphate (R02021, EC 1.8.4.8). Catalysed by phosphoadenosine phosphosulfate reductase: cysH (ECUMN_3090).
4) Sulfite => Hydrogen sulfide. Hydrogen sulfide + 3 NADP+ + 3 H2O <=> Sulfite + 3 NADPH + 3 H+ (R00858, EC 1.8.1.2). Catalysed by sulfite reductase (NADPH) flavoprotein alpha-component: cysJ (ECUMN_3092); sulfite reductase (NADPH) hemoprotein beta-component: cysI (ECUMN_3091).

## Further reactions
Hydrogen sulfide => L-Cysteine. O-Acetyl-L-serine + Hydrogen sulfide <=> L-Cysteine + Acetate (R00897, EC 2.5.1.47). Catalysed by cysteine synthase: cysK (ECUMN_2736).

The pathway described above: Sulfur cycle - Escherichia coli O17:K52:H18 UMN026 (ExPEC)
KEGG pathway eum01320
Class: Pathway map

## Modules complete in this genome
Cysteine biosynthesis, serine => cysteine (M00021)
Assimilatory sulfate reduction, sulfate => H2S (M00176)
